RNA polymerase - Helicobacter pylori UM037
KEGG pathway hpyi03020
Organism: Helicobacter pylori UM037 (Prokaryotes > Bacteria > Campylobacterota > Helicobacter)
Projected from a reference pathway through KEGG orthologs, so not all of it need apply to this organism.
Class: Genetic Information Processing > Transcription

Genes
- K750_02455: DNA-directed RNA polymerase subunit beta/beta' [K13797; EC 2.7.7.6]
- K750_01970: DNA-directed RNA polymerase subunit alpha [K03040; EC 2.7.7.6]
- K750_06390: DNA-directed RNA polymerase subunit omega [K03060; EC 2.7.7.6]
